SRR9206067.asm1 (Gibbons-Lab/2021_microbiome_course_data): TCA cycle
Organism: an organism or community that the file does not name
5 reactions and 9 genes.
The model file names no subsystems; reactions are grouped by the subsystem or pathway that their identifiers have in BiGG, VMH, KEGG or MetaCyc, so a group may be only a fragment of its pathway.

reaction | equation | compartment | EC | gene rule | PMID
FRD5 | Fumarate + Menaquinol 6 => Menaquinone 6 + Succinate | cytosol | 1.3.99.1 | - | -
OOR3r: 2-oxoglutarate synthase (rev) | 2-Oxoglutarate + CoA + Oxidized ferredoxin => H+ + CO2 + Reduced ferredoxin + Succinyl-CoA | cytosol | 1.2.7.3 | k141_19_32 and k141_19_33 | -
PC: Pyruvate carboxylase | ATP + Bicarbonate + Pyruvate => ADP + H+ + Oxaloacetate + Phosphate | cytosol | 6.4.1.1 | k141_18_61 or k141_41_368 or k141_54_89 or (k141_18_60 and k141_41_368) or (k141_18_60 and k141_54_89) | -
PDHcr: Pyruvate dehydrogenase (dihydrolipoamide dehydrogenase) reversible | Dihydrolipoamide + NAD+ => H+ + Lipoamide + NADH | cytosol | 1.8.1.4 | k141_11_11 or k141_18_66 or k141_3_24 | -
AKGDa: Oxoglutarate dehydrogenase (lipoamide) | 2-Oxoglutarate + H+ + Lipoamide <=> CO2 + S Succinyldihydrolipoamide | cytosol | 1.2.4.2 | - | -